One subsystem of blankName (saracardoso/Metabolic_Models), a genome-scale metabolic model of Homo sapiens: 29 reactions and 23 genes.

1. MAR01945, EC 1.14.99.9
   H+ + NADPH + O2 + pregnenolone => 17alpha-hydroxypregnenolone + H2O + NADP+  (endoplasmic reticulum)
   Genes: CYP17A1 Closed in the default model.

2. MAR01960, EC 1.14.99.-
   17alpha-hydroxypregnenolone + NADPH + O2 => acetate + dehydroepiandrosterone + H2O + NADP+  (endoplasmic reticulum)
   Genes: CYP17A1 or BCO2
   Evidence: PMID 7578007, 10049998, 7578007, 10049998 Closed in the default model.

3. MAR01968, EC 1.1.1.145
   dehydroepiandrosterone + NAD+ => 5-androstene-3,17-dione + H+ + NADH  (endoplasmic reticulum)
   Genes: HSD3B1 or HSD3B2
   KEGG R09957 Closed in the default model.

4. MAR01971, EC 5.3.3.1
   5-androstene-3,17-dione + H+ + NAD+ => 4-androstene-3,17-dione + NADH  (endoplasmic reticulum)
   Genes: HSD3B1 or HSD3B2
   Evidence: PMID 2243100, 9536209 Closed in the default model.

5. MAR01974, EC 1.1.1.62, 1.1.1.64
   4-androstene-3,17-dione + H+ + NADPH => NADP+ + testosterone  (endoplasmic reticulum)
   Genes: HSD17B6 or HSD17B2 or HSD17B1 or HSD17B3 or HSD17B7 or HSD17B12 or AKR1C3 or HSD17B11 or HSD17B8
   Evidence: PMID 10049998
   KEGG R01838 Closed in the default model.

6. MAR01977, EC 1.3.1.22
   H+ + NADPH + testosterone => 5-alpha-dihydrotestosterone + NADP+  (endoplasmic reticulum)
   Genes: SRD5A3 or SRD5A1 or SRD5A2
   Evidence: PMID 2339109, 1944596, 9208814, 17986282, 9536209
   KEGG R02497; MetaNetX MNXR107543 Closed in the default model.

7. MAR02015, EC 1.3.1.22
   4-androstene-3,17-dione + H+ + NADPH <=> 5alpha-androstane-3,17-dione + NADP+  (endoplasmic reticulum)
   Genes: SRD5A3 or SRD5A1 or SRD5A2
   KEGG R10242; MetaNetX MNXR107195

8. MAR02017, EC 1.1.1.209, 1.1.1.213, 1.1.1.50
   5alpha-androstane-3,17-dione + H+ + NADH => androsterone + NAD+  (endoplasmic reticulum)
   Genes: AKR1C2 or AKR1C1 or AKR1C3 or AKR1C4
   KEGG R02476; MetaNetX MNXR107533 Closed in the default model.

9. MAR02019, EC 1.1.1.209, 1.1.1.213, 1.1.1.50
   5alpha-androstane-3,17-dione + H+ + NADPH => androsterone + NADP+  (endoplasmic reticulum)
   Genes: AKR1C2 or AKR1C1 or AKR1C3 or AKR1C4
   KEGG R02477; MetaNetX MNXR107534 Closed in the default model.

10. MAR02020, EC 3.1.6.2
   androsterone sulfate + H2O <=> androsterone + H+ + sulfate  (cytosol)
   Genes: STS
   Evidence: PMID 2969800

11. MAR02025, EC 3.1.6.2
   5-alpha-dihydrotestosterone + H+ + sulfate => 5alpha-dihydrotestosterone-sulfate + H2O  (cytosol)
   Genes: STS
   Evidence: PMID 11886493 Closed in the default model.

12. MAR01944, EC 1.14.99.9
   H+ + NADPH + O2 + pregnenolone => 17alpha-hydroxypregnenolone + H2O + NADP+  (cytosol)
   Genes: CYP17A1
   Evidence: PMID 10406467
   MetaNetX MNXR124741

13. MAR01958, EC 4.1.2.30
   17alpha-hydroxypregnenolone + 2 H+ + 2 NADPH + O2 => acetaldehyde + dehydroepiandrosterone + 2 H2O + 2 NADP+  (cytosol)
   Genes: CYP17A1
   Evidence: PMID 10406467, 9536209
   KEGG R08516; MetaNetX MNXR124742

14. MAR01967, EC 1.1.1.145
   dehydroepiandrosterone + NAD+ => 5-androstene-3,17-dione + H+ + NADH  (cytosol)
   Genes: HSD3B1 or HSD3B2
   KEGG R09957 Closed in the default model.

15. MAR01970, EC 5.3.3.1
   5-androstene-3,17-dione + H+ + NAD+ => 4-androstene-3,17-dione + NADH  (cytosol)
   Genes: HSD3B1 or HSD3B2
   Evidence: PMID 2243100, 9536209 Closed in the default model.

16. MAR01973, EC 1.1.1.62, 1.1.1.64
   4-androstene-3,17-dione + H+ + NADPH => NADP+ + testosterone  (cytosol)
   Genes: HSD17B6 or HSD17B2 or HSD17B1 or HSD17B3 or HSD17B7 or HSD17B12 or AKR1C3 or HSD17B11 or HSD17B8
   Evidence: PMID 2197970, 8547185, 8075637, 9536209, 10049998
   KEGG R01838; MetaNetX MNXR100717, MNXR107199 Closed in the default model.

17. MAR01976, EC 1.3.1.22
   H+ + NADPH + testosterone => 5-alpha-dihydrotestosterone + NADP+  (cytosol)
   Genes: SRD5A3 or SRD5A1 or SRD5A2
   Evidence: PMID 2339109, 1944596, 9208814, 17986282, 9536209
   KEGG R02497; MetaNetX MNXR107543 Closed in the default model.

18. MAR01978, EC 1.1.1.50
   5-alpha-dihydrotestosterone + H+ + NADPH <=> 5alpha-androstane-3alpha,17beta-diol + NADP+  (cytosol)
   Genes: AKR1C4
   Evidence: PMID 11134149, 10487690
   KEGG R04344; MetaNetX MNXR103791

19. MAR02014, EC 1.3.1.3, 1.3.99.6
   4-androstene-3,17-dione + H+ + NADPH <=> 5alpha-androstane-3,17-dione + NADP+  (cytosol)
   Genes: AKR1D1
   KEGG R10242; MetaNetX MNXR107196

20. MAR02016, EC 1.1.1.209, 1.1.1.213, 1.1.1.50
   5alpha-androstane-3,17-dione + H+ + NADH => androsterone + NAD+  (cytosol)
   Genes: AKR1C2 or AKR1C1 or AKR1C3 or AKR1C4
   KEGG R02476; MetaNetX MNXR107533 Closed in the default model.

21. MAR02018, EC 1.1.1.209, 1.1.1.213, 1.1.1.50
   5alpha-androstane-3,17-dione + H+ + NADPH => androsterone + NADP+  (cytosol)
   Genes: AKR1C2 or AKR1C1 or AKR1C3 or AKR1C4
   KEGG R02477; MetaNetX MNXR107534 Closed in the default model.

22. MAR01969, EC 2.8.2.4
   dehydroepiandrosterone + PAPS => dehydroepiandrosterone sulfate + H+ + PAP  (cytosol)
   Genes: SULT1E1
   Evidence: PMID 7589785, 10049998
   KEGG R03405

23. MAR01959, EC 1.14.99.-
   17alpha-hydroxypregnenolone + NADPH + O2 => acetate + dehydroepiandrosterone + H2O + NADP+  (cytosol)
   Genes: CYP17A1 or BCO2
   Evidence: PMID 7578007, 10049998, 7578007, 10049998
   MetaNetX MNXR102255 Closed in the default model.

24. MAR01962, EC 2.8.2.2
   17alpha-hydroxypregnenolone + PAPS => 17alpha-hydroxypregnenolone sulfate + H+ + PAP  (cytosol)
   Genes: SULT2B1
   Evidence: PMID 1606923, 10049998

25. MAR01963, EC 3.1.6.2
   17alpha-hydroxypregnenolone sulfate + H2O => 17alpha-hydroxypregnenolone + H+ + sulfate  (cytosol)
   Genes: STS
   Evidence: PMID 1606923, 10049998 Closed in the default model.

26. MAR01982, EC 1.1.1.145
   17alpha-hydroxypregnenolone + NAD+ => H+ + NADH + pregn-5-ene-3,20-dione-17-ol  (cytosol)
   Genes: HSD3B1 or HSD3B2
   Evidence: PMID 2243100, 2770297, 1944309, 12832414
   KEGG R03327; MetaNetX MNXR123730 Closed in the default model.

27. MAR01983, EC 5.3.3.1
   pregn-5-ene-3,20-dione-17-ol => 17alpha-hydroxyprogesterone  (cytosol)
   Genes: HSD3B1 or HSD3B2
   Evidence: PMID 2243100
   MetaNetX MNXR124765 Closed in the default model.

28. MAR01952, EC 2.8.2.2
   PAPS + pregnenolone => H+ + PAP + pregnenolone sulfate  (cytosol)
   Genes: SULT2B1
   KEGG R08978

29. MAR01953, EC 3.1.6.2
   H2O + pregnenolone sulfate => H+ + pregnenolone + sulfate  (cytosol)
   Genes: STS
   Evidence: PMID 10049998, 1606923
   KEGG R08942; MetaNetX MNXR104608 Closed in the default model.

Genes: CYP17A1, SULT2B1, STS, BCO2, HSD3B1, HSD3B2, SULT1E1, HSD17B6, HSD17B2, HSD17B1, HSD17B3, HSD17B7, HSD17B12, AKR1C3, HSD17B11, HSD17B8, SRD5A3, SRD5A1, SRD5A2, AKR1C4, AKR1D1, AKR1C2, AKR1C1

Subsystem: Androgen metabolism